# Homologous recombination - Stenotrophomonas sp. 169
KEGG pathway steq03440
Organism: Stenotrophomonas sp. 169 (Prokaryotes > Bacteria > other Gammaproteobacteria > Stenotrophomonas)
Projected from a reference pathway through KEGG orthologs, so not all of it need apply to this organism.
Only part of this genome's gene assignments is listed here.
Class: Genetic Information Processing > Replication and repair

## Genes
* ruvC (ICJ04_13515): crossover junction endodeoxyribonuclease RuvC [K01159; EC 3.1.21.10]
* ICJ04_07450: replicative DNA helicase [K02314; EC 5.6.2.3]
* ICJ04_01755: DNA primase [K02316; EC 2.7.7.101]
* polA (ICJ04_17450): DNA polymerase I [K02335; EC 2.7.7.7]
* dnaE (ICJ04_12655): DNA polymerase III subunit alpha [K02337; EC 2.7.7.7]
* dnaN (ICJ04_00010): DNA polymerase III subunit beta [K02338; EC 2.7.7.7]
* ICJ04_02660: DNA polymerase III subunit chi [K02339; EC 2.7.7.7]
* ICJ04_06145: DNA polymerase III subunit delta [K02340; EC 2.7.7.7]
* ICJ04_14055: DNA polymerase III subunit delta' [K02341; EC 2.7.7.7]
* dnaQ (ICJ04_14335): DNA polymerase III subunit epsilon [K02342; EC 2.7.7.7]
* dnaX (ICJ04_14160): DNA polymerase III subunit gamma\/tau [K02343; EC 2.7.7.7]
* ruvB (ICJ04_13500): Holliday junction branch migration DNA helicase RuvB [K03551; EC 5.6.2.4]
* recA (ICJ04_11630): recombination protein RecA [K03553]
* recX (ICJ04_11625): regulatory protein [K03565]
* recD (ICJ04_18055): exodeoxyribonuclease V subunit alpha [K03581; EC 3.1.11.5]
* ICJ04_18060: UvrD-helicase domain-containing protein [K03582; EC 3.1.11.5]
* recC (ICJ04_18065): exodeoxyribonuclease V subunit gamma [K03583; EC 3.1.11.5]
* recO (ICJ04_05850): DNA repair protein RecO (recombination protein O) [K03584]
* recF (ICJ04_00015): DNA replication and repair protein RecF [K03629]
* recN (ICJ04_11110): DNA repair protein RecN (Recombination protein N) [K03631]
* ICJ04_06290: RecQ family ATP-dependent DNA helicase [K03654; EC 5.6.2.4]
* recQ (ICJ04_13400): DNA helicase RecQ [K03654; EC 5.6.2.4]
* recG (ICJ04_04170): ATP-dependent DNA helicase RecG [K03655; EC 5.6.2.4]
* ICJ04_07960: ATP-dependent helicase [K03657; EC 5.6.2.4]
* uvrD (ICJ04_17490): DNA helicase II [K03657; EC 5.6.2.4]
* ICJ04_15920: primosomal protein N' [K04066; EC 5.6.2.4]
* recR (ICJ04_14150): recombination protein RecR [K06187]
* recJ (ICJ04_10220): single-stranded-DNA-specific exonuclease [K07462; EC 3.1.-.-]
